One subsystem of iCTH665 (maranasgroup/iCTH669), a genome-scale metabolic model of an organism or community that the file does not name: 3 reactions and 4 genes.
The model file names no subsystems; reactions are grouped by the subsystem or pathway that their identifiers have in BiGG, VMH, KEGG or MetaCyc, so a group may be only a fragment of its pathway.

1. isopentenyl-diphosphate:NAD(P)+ oxidoreductase, EC 1.17.7.4
   1 Hydroxy 2 methyl 2 butenyl 4 diphosphate c + 2 H plus c + NADPH_c → H2O_c + Isopentenyl diphosphate c + NADP_c  (cytosol)
   Genes: GenBank_hydroxymethylbutenyl_pyrophosphate_reductase_Clo1313_1510

2. Heptaprenyl pyrophosphate synthase, EC 2.5.1.30
   Farnesyldiphosphate_c + 4 Isopentenyl diphosphate c → 4 H plus c + all trans Heptaprenyl diphosphate c + 4 PPi_c  (cytosol)
   Genes: GenBank_Polyprenyl_synthetase_Clo1313_1673 or GenBank_Heptaprenyl_diphosphate_synthase_component_I_Clo1313_1674

3. 4-hydroxy-3-methylbut-2-en-1-yl-diphosphate:oxidized ferredoxin oxidoreductase, EC 1.17.7.1
   2 C methyl D erythritol2 4 cyclodiphosphate c + 2 Reducedferredoxin_c + H plus c → 2 Oxidizedferredoxin_c + 1 Hydroxy 2 methyl 2 butenyl 4 diphosphate c + H2O_c  (cytosol)
   Genes: GenBank_1__hydroxy__2__methyl__2__E__butenyl_4__diphosphate_synthase_Clo1313_1218

Subsystem: Terpenoid backbone biosynthesis